Listeria_monocytogenes_SLCC_7179 (opencobra/cobratoolbox), a genome-scale metabolic model of Listeria monocytogenes: subsystems with one or two reactions

Benzoate degradation
1. 4-oxalocrotonate tautomerase (2HMCOXT)
   2-Hydroxymuconate <-> 4-Oxalocrotonate  (cytosol)
   Genes: 879090.7.peg.2483

beta-Alanine metabolism
1. Aspartate 1-Decarboxylase (ASP1DC), EC 4.1.1.11, 4.1.1.15
   L-aspartate(1-) + H+ -> beta-alanine + CO2  (cytosol)
   Genes: 879090.7.peg.1875

Biotin metabolism
1. biotin-[acetyl-CoA-carboxylase] ligase, irreversible (BACCLi)
   Biotinyl-5-AMP + Diphosphate -> ATP + Biotin + H+  (cytosol)
   Genes: 879090.7.peg.1879
2. biotin-carboxyl-carrier-protein:carbon-dioxide ligase (ADP-forming) (BTNCLi)
   Holocarboxylase (biotin covalent bound to Lys residue of apoC) + ATP + Bicarbonate -> ADP + Carboxybiotin-carboxyl-carrier protein + H+ + phosphate  (cytosol)
   Genes: 879090.7.peg.1330 and 879090.7.peg.1331 and 879090.7.peg.1879 and 879090.7.peg.1879

Aminobenzoate degradation
1. Acylamide aminohydrolase (BZAMAH)
   Benzamide + H2O -> benzoate + Ammonium  (cytosol)
   Genes: 879090.7.peg.279

Oxidative phosphorylation
1. Cytochrome oxidase, proton pump (Menaquinol) (CYOmq)
   4 H+ [cytosol] + Menaquinol 8 [cytosol] + 0.5 O2 [cytosol] -> H2O [cytosol] + 4 H+ [extracellular space] + Menaquinone 8 [cytosol]
2. Inorganic Diphosphatase (PPA), EC 3.6.1.1
   H2O + Diphosphate -> H+ + 2 phosphate  (cytosol)
   Genes: 879090.7.peg.1422

Nucleotide sugar metabolism
1. Glucose-1-Phosphate Thymidylyltransferase (G1PTT), EC 2.7.7.24
   dTTP + D-Glucose 1-phosphate + H+ -> dTDP-glucose(2-) + Diphosphate  (cytosol)
   Genes: 879090.7.peg.1066
2. DTDPglucose 4, 6-Dehydratase (TDPGDH), EC 4.2.1.46
   dTDP-glucose(2-) -> dTDP-4-dehydro-6-deoxy-alpha-D-glucose(2-) + H2O  (cytosol)
   Genes: 879090.7.peg.1068

tRNA Charging
1. glutamyl-tRNA reductase (GLUTRR), EC 1.2.1.70
   L-Glutamyl-tRNA(Glu) + H+ + NADPH -> L-Glutamate 1-semialdehyde + NADP+ + tRNA (Glu)  (cytosol)
   Genes: 879090.7.peg.1534
2. Glutamyl-tRNA synthetase (GLUTRS), EC 6.1.1, 6.1.1.17, 6.1.1.24
   ATP + L-glutamate(1-) + tRNA (Glu) -> AMP + L-Glutamyl-tRNA(Glu) + Diphosphate  (cytosol)
   Genes: 879090.7.peg.237

Tetrahydrobiopterin metabolism
1. GTP Cyclohydrolase I (GTPCI), EC 3.5.4.16
   GTP + H2O -> 7,8-dihydroneopterin 3-triphosphate(4-) + Formate + H+  (cytosol)
   Genes: 879090.7.peg.1909

Miscellaneous
1. Carboxylic Acid Dissociation (H2CO3D)
   CO2 + H2O <-> H+ + Bicarbonate  (cytosol)

Biosynthesis of siderophore group nonribosomal peptides
1. isochorismatase (ICHORT), EC 3.3.2.1
   H2O + Isochorismate -> 2,3-Dihydro-2,3-dihydroxybenzoate + pyruvate  (cytosol)
   Genes: 879090.7.peg.607

Lipoate metabolism
1. RE1944 (RE1944C), EC 2.7.7.63, 6.3.1.20
   ATP + Lipoate <-> lipoyl-AMP(1-) + Diphosphate  (cytosol)
   Genes: 879090.7.peg.914 or 879090.7.peg.745

Naphthalene degradation
1. Acetyl-CoA:acetoacetyl-CoA transferase, alpha subunit (EC 2.8.3.8) (SNCOAT)
   Naphthyl-2-methyl-succinic acid + Succinyl-CoA <-> Naphthyl-2-methyl-succinyl-CoA + Succinate  (cytosol)
   Genes: 879090.7.peg.2155

Plant polysaccharide degradation
1. sucrose hydrolyzing enzyme (SUCR), EC 2.4.1.10, 2.4.1.4, 2.4.1.9
   H2O + Sucrose -> D-Fructose + D-glucose  (cytosol)
   Genes: 879090.7.peg.182

Lipopolysaccharide biosynthesis
1. dTDP-4-dehydrorhamnose reductase, reversible (TDPDRRr)
   dTDP-4-dehydro-6-deoxy-L-mannose(2-) + H+ + NADPH <-> dTDP-L-rhamnose + NADP+  (cytosol)
   Genes: 879090.7.peg.1069

Others
1. Peptide-methionine thioredoxin-disulfide S-oxidoreductase (TRDOXOX)
   H2O + Peptide-L-methionine + Oxidized thioredoxin <-> Peptide-L-methionine (R)-S-oxide + Reduced thioredoxin  (cytosol)
   Genes: 879090.7.peg.1835

Sulfur metabolism
1. Thioredoxin reductase (EC 1.8.1.9) (TRDRr)
   H+ + NADPH + Oxidized thioredoxin <-> NADP+ + Reduced thioredoxin  (cytosol)
   Genes: 879090.7.peg.2309 or 879090.7.peg.1938 or 879090.7.peg.2394